fatty acid beta-oxidation II (peroxisome) in an organism or community that the file does not name
Subsystem of 1496.32583.PATRIC.KEGGprot.bhi (csbl/cdifficile_diet_interactions), a genome-scale metabolic model of an organism or community that the file does not name. It holds 3 reactions and 6 genes.
The model file names no subsystems; reactions are grouped by the subsystem or pathway that their identifiers have in BiGG, VMH, KEGG or MetaCyc, so a group may be only a fragment of its pathway.
The model names genes by KEGG entries, such as psyt:DSAG12_01122. These are probably homologs, not this organism's own genes.

- Myristoyl-CoA + O2 -> (2E)-Tetradecenoyl-CoA + H2O2 in the cytosol. Acyl-Coa Oxidase (EC 1.3.3.6), encoded by psyt:DSAG12_01122.
- O2 + Palmitoyl-CoA -> (2E)-Hexadecenoyl-CoA + H2O2 in the cytosol. Acyl-Coa Oxidase (EC 1.3.3.6), encoded by psyt:DSAG12_01122.
- Hexanoyl-CoA + O2 -> (2E)-Hexenoyl-CoA + H2O2 in the cytosol. Acyl-Coa Oxidase (EC 1.3.3.6), encoded by psyt:DSAG12_01122 or ctc:CTC_01387 or fnu:FN1424 or nth:Nther_1881 or acac:EYQ97_00785 or cdf:CD630_10540.